EMBL GEMs Lactobacillus algidus DSM 15638: Inorganic Ion Transport and Metabolism
Organism: Lactobacillus algidus DSM 15638
8 reactions and 5 genes.
The model file names no subsystems; reactions are grouped by the subsystem or pathway that their identifiers have in BiGG, VMH, KEGG or MetaCyc, so a group may be only a fragment of its pathway.

1. Chloride transport out via proton antiport (2:1) (periplasm)
   H+ [cytosol] + 2 Chloride [periplasm] → 2 Chloride [cytosol] + H+ [periplasm]
   Genes: AC19D9_RS05885 [WP_057973726_1]

2. Iron (II) transport via ABC system (periplasm)
   ATP [cytosol] + H2O [cytosol] + Fe2+ [periplasm] → ADP [cytosol] + Fe2+ [cytosol] + H+ [cytosol] + Phosphate [cytosol]
   Genes: ychF [WP_057974186_1]

3. Potassium transport out via proton antiport (periplasm)
   Potassium [cytosol] + H+ [periplasm] → H+ [cytosol] + Potassium [periplasm]
   Genes: WP_057973478.1

4. Magnesium (Mg+2) ABC transporter (ubtake, periplasm), EC 3.6.3.2
   ATP [cytosol] + H2O [cytosol] + Magnesium [periplasm] → ADP [cytosol] + H+ [cytosol] + Magnesium [cytosol] + Phosphate [cytosol]
   Genes: AC19D9_RS01990 [WP_057974209_1]

5. Sodium transport out via proton antiport (cytoplasm to periplasm)
   Sodium [cytosol] + H+ [periplasm] → H+ [cytosol] + Sodium [periplasm]
   Genes: WP_057973478.1

6. Ammonia reversible transport (periplasm)
   Ammonium [periplasm] ⇌ Ammonium [cytosol]
   Genes: none (spontaneous)

7. Copper (Cu+2) ABC transporter (periplasm), EC 3.6.3.4
   ATP [cytosol] + Cu2+ [cytosol] + H2O [cytosol] → ADP [cytosol] + H+ [cytosol] + Phosphate [cytosol] + Cu2+ [periplasm]
   Genes: AC19D9_RS05275 [WP_057974407_1]

8. Copper transport in via permease (no H+)
   Cu2+ [periplasm] → Cu2+ [cytosol]

Genes: AC19D9_RS05885, AC19D9_RS05275, ychF, WP_057973478.1, AC19D9_RS01990